AGORA2 Clostridium hathewayi DSM 13479: Fatty acid synthesis
Organism: Clostridium hathewayi DSM 13479
92 reactions and 9 genes.

1. 3-oxoacyl-[acyl-carrier-protein] synthase (n-C10:0) (3OAS100), EC 2.3.1.41
   H+ + Malonyl-[acyl-carrier protein] + Octanoyl-ACP (n-C8:0ACP) => 3-Oxodecanoyl-[acyl-carrier protein] + acyl carrier protein + CO2  (cytosol)
   Genes: g.26553.CDS.1879 and g.26553.CDS.1517

2. 3-oxoacyl-[acyl-carrier-protein] reductase (n-C10:0) (3OAR100), EC 1.1.1.100
   3-Oxodecanoyl-[acyl-carrier protein] + H+ + NADPH <=> (R)-3-Hydroxydecanoyl-[acyl-carrier protein] + NADP+  (cytosol)
   Genes: g.26553.CDS.2572 or g.26553.CDS.1608 or g.26553.CDS.1532 or g.26553.CDS.3646 or g.26553.CDS.3819 or g.26553.CDS.4683

3. 10-methyl-undecanoyl-ACPmalonyl-[acyl-carrier-protein] C-acyltransferase (decarboxylating) (3OAS10M11), EC 2.3.1.41
   10-methyl-undecanoyl-ACP + H+ + Malonyl-[acyl-carrier protein] => 12-methyl-3-oxo-tridecanoyl-ACP + acyl carrier protein + CO2  (cytosol)
   Genes: g.26553.CDS.1879 and g.26553.CDS.1517

4. 12-methyl-3-oxo-tridecanoyl-ACPNADP+ oxidoreductase (3OAR12M13), EC 1.1.1.100
   12-methyl-3-oxo-tridecanoyl-ACP + H+ + NADPH <=> 12-methyl-3-hydroxy-tridecanoyl-ACP + NADP+  (cytosol)
   Genes: g.26553.CDS.4683 or g.26553.CDS.1532 or g.26553.CDS.3646 or g.26553.CDS.3819 or g.26553.CDS.1608 or g.26553.CDS.2572

5. 3-oxoacyl-[acyl-carrier-protein] synthase (n-C12:0) (3OAS120), EC 2.3.1.41
   Decanoyl-ACP (n-C10:0ACP) + H+ + Malonyl-[acyl-carrier protein] => 3-Oxododecanoyl-[acyl-carrier protein] + acyl carrier protein + CO2  (cytosol)
   Genes: g.26553.CDS.1879 and g.26553.CDS.1517

6. 3-oxoacyl-[acyl-carrier-protein] reductase (n-C12:0) (3OAR120), EC 1.1.1.100
   3-Oxododecanoyl-[acyl-carrier protein] + H+ + NADPH <=> (R)-3-Hydroxydodecanoyl-[acyl-carrier protein] + NADP+  (cytosol)
   Genes: g.26553.CDS.1608 or g.26553.CDS.2572 or g.26553.CDS.4683 or g.26553.CDS.3646 or g.26553.CDS.1532 or g.26553.CDS.3819

7. 3-oxoacyl-[acyl-carrier-protein] synthase (n-C12:1) (3OAS121), EC 2.3.1.41
   cis-dec-3-enoyl-[acyl-carrier protein] (n-C10:1) + H+ + Malonyl-[acyl-carrier protein] => 3-oxo-cis-dodec-5-enoyl-[acyl-carrier protein] + acyl carrier protein + CO2  (cytosol)

8. 12-methyl-tridecanoyl-ACPmalonyl-[acyl-carrier-protein] C-acyltransferase (decarboxylating) (3OAS12M13), EC 2.3.1.41
   12-methyl-tridecanoyl-ACP + H+ + Malonyl-[acyl-carrier protein] => 14-methyl-3-oxo-pentadecanoyl-ACP + acyl carrier protein + CO2  (cytosol)
   Genes: g.26553.CDS.1517 and g.26553.CDS.1879

9. 14-methyl-3-oxo-pentadecanoyl-ACPNADP+ oxidoreductase (3OAR14M15), EC 1.1.1.100
   14-methyl-3-oxo-pentadecanoyl-ACP + H+ + NADPH <=> 14-methyl-3-hydroxy-pentadecanoyl-ACP + NADP+  (cytosol)
   Genes: g.26553.CDS.2572 or g.26553.CDS.1608 or g.26553.CDS.3646 or g.26553.CDS.1532 or g.26553.CDS.3819 or g.26553.CDS.4683

10. 3-oxoacyl-[acyl-carrier-protein] synthase (n-C14:0) (3OAS140), EC 2.3.1.41
   Dodecanoyl-ACP (n-C12:0ACP) + H+ + Malonyl-[acyl-carrier protein] => 3-Oxotetradecanoyl-[acyl-carrier protein] + acyl carrier protein + CO2  (cytosol)
   Genes: g.26553.CDS.1879 and g.26553.CDS.1517

11. 3-oxoacyl-[acyl-carrier-protein] reductase (n-C14:0) (3OAR140), EC 1.1.1.100
   3-Oxotetradecanoyl-[acyl-carrier protein] + H+ + NADPH <=> (R)-3-Hydroxytetradecanoyl-[acyl-carrier protein] + NADP+  (cytosol)
   Genes: g.26553.CDS.2572 or g.26553.CDS.1608 or g.26553.CDS.3819 or g.26553.CDS.3646 or g.26553.CDS.1532 or g.26553.CDS.4683

12. 3-oxoacyl-[acyl-carrier-protein] synthase (n-C16:0) (3OAS160), EC 2.3.1.41
   H+ + Malonyl-[acyl-carrier protein] + Myristoyl-ACP (n-C14:0ACP) => 3-Oxohexadecanoyl-[acyl-carrier protein] + acyl carrier protein + CO2  (cytosol)
   Genes: g.26553.CDS.1879 and g.26553.CDS.1517

13. 3-oxoacyl-[acyl-carrier-protein] reductase (n-C16:0) (3OAR160), EC 1.1.1.100
   3-Oxohexadecanoyl-[acyl-carrier protein] + H+ + NADPH <=> R-3-hydroxypalmitoyl-[acyl-carrier protein] + NADP+  (cytosol)
   Genes: g.26553.CDS.3646 or g.26553.CDS.1532 or g.26553.CDS.3819 or g.26553.CDS.4683 or g.26553.CDS.2572 or g.26553.CDS.1608

14. 3-oxoacyl-[acyl-carrier-protein] synthase (n-C16:1) (3OAS161), EC 2.3.1.41
   H+ + Malonyl-[acyl-carrier protein] + cis-tetradec-7-enoyl-[acyl-carrier protein] (n-C14:1) => 3-oxo-cis-palm-9-eoyl-[acyl-carrier protein] + acyl carrier protein + CO2  (cytosol)

15. 3-oxoacyl-[acyl-carrier-protein] synthase (n-C18:0) (3OAS180), EC 2.3.1.41
   H+ + Malonyl-[acyl-carrier protein] + Palmitoyl-ACP (n-C16:0ACP) => 3-Oxooctadecanoyl-[acyl-carrier protein] + acyl carrier protein + CO2  (cytosol)
   Genes: g.26553.CDS.1879 and g.26553.CDS.1517

16. 3-oxoacyl-[acyl-carrier-protein] reductase (n-C18:0) (3OAR180), EC 1.1.1.100
   3-Oxooctadecanoyl-[acyl-carrier protein] + H+ + NADPH <=> (R)-3-Hydroxyoctadecanoyl-[acyl-carrier protein] + NADP+  (cytosol)
   Genes: g.26553.CDS.4683 or g.26553.CDS.3819 or g.26553.CDS.1532 or g.26553.CDS.3646 or g.26553.CDS.1608 or g.26553.CDS.2572

17. 3-oxoacyl-[acyl-carrier-protein] synthase (n-C18:1) (3OAS181), EC 2.3.1.41
   H+ + cis-hexadec-9-enoyl-[acyl-carrier protein] (n-C16:1) + Malonyl-[acyl-carrier protein] => 3-oxo-cis-vacc-11-enoyl-[acyl-carrier protein] + acyl carrier protein + CO2  (cytosol)

18. 2-methylpropionyl-ACPmalonyl-[acyl-carrier-protein] C-acyltransferase (decarboxylating) (3OAS2M3), EC 2.3.1.41
   2-methylpropionyl-ACP,isobutyryl-ACP + H+ + Malonyl-[acyl-carrier protein] => 4-methyl-3-oxo-pentanoyl-ACP + acyl carrier protein + CO2  (cytosol)
   Genes: g.26553.CDS.1517 and g.26553.CDS.1879

19. 4-methyl-3-oxo-pentanoyl-ACPNADP+ oxidoreductase (3OAR4M5), EC 1.1.1.100
   4-methyl-3-oxo-pentanoyl-ACP + H+ + NADPH <=> 4-methyl-3-hydroxy-pentanoyl-ACP + NADP+  (cytosol)
   Genes: g.26553.CDS.1608 or g.26553.CDS.2572 or g.26553.CDS.4683 or g.26553.CDS.3646 or g.26553.CDS.1532 or g.26553.CDS.3819

20. 3-methylbutanoyl-ACPmalonyl-[acyl-carrier-protein] C-acyltransferase (decarboxylating) (3OAS3M4), EC 2.3.1.41
   3-methylbutanoyl-ACP,isovaleryl-ACP + H+ + Malonyl-[acyl-carrier protein] => 5-methyl-3-oxo-hexanoyl-ACP + acyl carrier protein + CO2  (cytosol)
   Genes: g.26553.CDS.1879 and g.26553.CDS.1517

21. 5-methyl-3-oxo-hexanoyl-ACPNADP+ oxidoreductase (3OAR5M6), EC 1.1.1.100
   5-methyl-3-oxo-hexanoyl-ACP + H+ + NADPH <=> 5-methyl-3-hydroxy-hexanoyl-ACP + NADP+  (cytosol)
   Genes: g.26553.CDS.2572 or g.26553.CDS.1608 or g.26553.CDS.1532 or g.26553.CDS.3646 or g.26553.CDS.3819 or g.26553.CDS.4683

22. 5-methyl-3-hydroxy-hexanoyl-ACP hydro-lyase (3HAD5M6), EC 4.2.1.59
   5-methyl-3-hydroxy-hexanoyl-ACP => 5-methyl-trans-hex-2-enoyl-ACP + H2O  (cytosol)

23. 5mthex2eACP[c][e]:nad[c]P+ oxidoreductase (A-specific) (EAR5M6), EC 1.3.1.10
   5-methyl-trans-hex-2-enoyl-ACP + H+ + NADPH => 5-methyl-hexanoyl-ACP + NADP+  (cytosol)

24. 5-methyl-hexanoyl-ACPmalonyl-[acyl-carrier-protein] C-acyltransferase (decarboxylating) (3OAS5M6), EC 2.3.1.41
   5-methyl-hexanoyl-ACP + H+ + Malonyl-[acyl-carrier protein] => 7-methyl-3-oxo-octanoyl-ACP + acyl carrier protein + CO2  (cytosol)
   Genes: g.26553.CDS.1517 and g.26553.CDS.1879

25. 7-methyl-3-oxo-octanoyl-ACPNADP+ oxidoreductase (3OAR7M8), EC 1.1.1.100
   7-methyl-3-oxo-octanoyl-ACP + H+ + NADPH <=> 7-methyl-3-hydroxy-octanoyl-ACP + NADP+  (cytosol)
   Genes: g.26553.CDS.1532 or g.26553.CDS.3646 or g.26553.CDS.3819 or g.26553.CDS.4683 or g.26553.CDS.2572 or g.26553.CDS.1608

26. 7-methyl-3-hydroxy-octanoyl-ACP hydro-lyase (3HAD7M8), EC 4.2.1.59
   7-methyl-3-hydroxy-octanoyl-ACP => 7-methyl-trans-oct-2-enoyl-ACP + H2O  (cytosol)

27. 7mtoct2eACP[c][e]:nad[c]P+ oxidoreductase (A-specific) (EAR7M8), EC 1.3.1.10
   7-methyl-trans-oct-2-enoyl-ACP + H+ + NADPH => 7-methyl-octanoyl-ACP + NADP+  (cytosol)

28. 7-methyl-octanoyl-ACPmalonyl-[acyl-carrier-protein] C-acyltransferase (decarboxylating) (3OAS7M8), EC 2.3.1.41
   7-methyl-octanoyl-ACP + H+ + Malonyl-[acyl-carrier protein] => 9-methyl-3-oxo-decanoyl-ACP + acyl carrier protein + CO2  (cytosol)
   Genes: g.26553.CDS.1879 and g.26553.CDS.1517

29. 9-methyl-3-oxo-decanoyl-ACPNADP+ oxidoreductase (3OAR9M10), EC 1.1.1.100
   9-methyl-3-oxo-decanoyl-ACP + H+ + NADPH <=> 9-methyl-3-hydroxy-decanoyl-ACP + NADP+  (cytosol)
   Genes: g.26553.CDS.1608 or g.26553.CDS.2572 or g.26553.CDS.4683 or g.26553.CDS.3819 or g.26553.CDS.3646 or g.26553.CDS.1532

30. 9-methyl-3-hydroxy-decanoyl-ACP hydro-lyase (3HAD9M10), EC 4.2.1.59
   9-methyl-3-hydroxy-decanoyl-ACP => 9-methyl-trans-dec-2-enoyl-ACP + H2O  (cytosol)

31. 9mtdec2eACP[c][e]:nad[c]P+ oxidoreductase (A-specific (EAR9M10), EC 1.3.1.10
   9-methyl-trans-dec-2-enoyl-ACP + H+ + NADPH => 9-methyl-decanoyl-ACP + NADP+  (cytosol)

32. 9-methyl-decanoyl-ACPmalonyl-[acyl-carrier-protein] C-acyltransferase (decarboxylating) (3OAS9M10), EC 2.3.1.41
   9-methyl-decanoyl-ACP + H+ + Malonyl-[acyl-carrier protein] => 11-methyl-3-oxo-dodecanoyl-ACP + acyl carrier protein + CO2  (cytosol)
   Genes: g.26553.CDS.1879 and g.26553.CDS.1517

33. 11-methyl-3-oxo-dodecanoyl-ACPNADP+ oxidoreductase (3OAR11M12), EC 1.1.1.100
   11-methyl-3-oxo-dodecanoyl-ACP + H+ + NADPH <=> 11-methyl-3-hydroxy-dodecanoyl-ACP + NADP+  (cytosol)
   Genes: g.26553.CDS.1608 or g.26553.CDS.2572 or g.26553.CDS.4683 or g.26553.CDS.3646 or g.26553.CDS.1532 or g.26553.CDS.3819

34. 11-methyl-3-hydroxy-dodecanoyl-ACP hydro-lyase (3HAD11M12), EC 4.2.1.59
   11-methyl-3-hydroxy-dodecanoyl-ACP => 11-methyl-trans-dodec-2-enoyl-ACP + H2O  (cytosol)

35. 11mtddec2eACP[c][e]:nad[c]P+ oxidoreductase (A-specific) (EAR11M12), EC 1.3.1.10
   11-methyl-trans-dodec-2-enoyl-ACP + H+ + NADPH => 11-methyl-dodecanoyl-ACP + NADP+  (cytosol)

36. 11-methyl-dodecanoyl-ACPmalonyl-[acyl-carrier-protein] C-acyltransferase (decarboxylating) (3OAS11M12), EC 2.3.1.41
   11-methyl-dodecanoyl-ACP + H+ + Malonyl-[acyl-carrier protein] => 13-methyl-3-oxo-tetra-decanoyl-ACP + acyl carrier protein + CO2  (cytosol)
   Genes: g.26553.CDS.1517 and g.26553.CDS.1879

37. 13-methyl-3-oxo-tetra-decanoyl-ACPNADP+ oxidoreductase (3OAR13M14), EC 1.1.1.100
   13-methyl-3-oxo-tetra-decanoyl-ACP + H+ + NADPH <=> 13-methyl-3-hydroxy-tetra-decanoyl-ACP + NADP+  (cytosol)
   Genes: g.26553.CDS.1608 or g.26553.CDS.2572 or g.26553.CDS.4683 or g.26553.CDS.3646 or g.26553.CDS.1532 or g.26553.CDS.3819

38. 13-methyl-3-hydroxy-tetra-decanoyl-ACP hydro-lyase (3HAD13M14), EC 4.2.1.59
   13-methyl-3-hydroxy-tetra-decanoyl-ACP => 13-methyl-trans-tetra-dec-2-enoyl-ACP + H2O  (cytosol)

39. 13mtmrs2eACP[c][e]:nad[c]P+ oxidoreductase (A-specific) (EAR13M14), EC 1.3.1.10
   13-methyl-trans-tetra-dec-2-enoyl-ACP + H+ + NADPH => 13-methyl-tetra-decanoyl-ACP + NADP+  (cytosol)

40. 13-methyl-tetra-decanoyl-ACPmalonyl-[acyl-carrier-protein] C-acyltransferase (decarboxylating) (3OAS13M14), EC 2.3.1.41
   13-methyl-tetra-decanoyl-ACP + H+ + Malonyl-[acyl-carrier protein] => 15-methyl-3-oxo-hexa-decanoyl-ACP + acyl carrier protein + CO2  (cytosol)
   Genes: g.26553.CDS.1517 and g.26553.CDS.1879

41. 15-methyl-3-oxo-hexa-decanoyl-ACPNADP+ oxidoreductase (3OAR15M16), EC 1.1.1.100
   15-methyl-3-oxo-hexa-decanoyl-ACP + H+ + NADPH <=> 15-methyl-3-hydroxy-hexa-decanoyl-ACP + NADP+  (cytosol)
   Genes: g.26553.CDS.4683 or g.26553.CDS.3646 or g.26553.CDS.1532 or g.26553.CDS.3819 or g.26553.CDS.1608 or g.26553.CDS.2572

42. 15-methyl-3-hydroxy-hexa-decanoyl-ACP hydro-lyase (3HAD15M16), EC 4.2.1.59
   15-methyl-3-hydroxy-hexa-decanoyl-ACP => 15-methyl-trans-hexa-dec-2-enoyl-ACP + H2O  (cytosol)

43. 15mtpalm2eACP[c][e]:nad[c]P+ oxidoreductase (A-specific) (EAR15M16), EC 1.3.1.10
   15-methyl-trans-hexa-dec-2-enoyl-ACP + H+ + NADPH => 15-methyl-hexa-decanoyl-ACP + NADP+  (cytosol)

44. 4-methyl-3-oxo-hexanoyl-ACPmalonyl-[acyl-carrier-protein] C-acyltransferase (decarboxylating) (3OAS4M3O6), EC 2.3.1.41
   2-methylbutanoyl-ACP,2-methylbutyryl-ACP + H+ + Malonyl-[acyl-carrier protein] => 4-methyl-3-oxo-hexanoyl-ACP + acyl carrier protein + CO2  (cytosol)
   Genes: g.26553.CDS.1879 and g.26553.CDS.1517

45. 4-methyl-3-oxo-hexanoyl-ACPNADP+ oxidoreductase (3OAR4M6), EC 1.1.1.100
   4-methyl-3-oxo-hexanoyl-ACP + H+ + NADPH <=> 4-methyl-3-hydroxy-hexanoyl-ACP + NADP+  (cytosol)
   Genes: g.26553.CDS.1608 or g.26553.CDS.2572 or g.26553.CDS.4683 or g.26553.CDS.3819 or g.26553.CDS.1532 or g.26553.CDS.3646

46. 4-methyl-3-hydroxy-hexanoyl-ACP hydro-lyase (3HAD4M6), EC 4.2.1.59
   4-methyl-3-hydroxy-hexanoyl-ACP => 4-methyl-trans-hex-2-enoyl-ACP + H2O  (cytosol)

47. 4mthex2eACP[c][e]:nad[c]P+ oxidoreductase (A-specific) (EAR4M6), EC 1.3.1.10
   4-methyl-trans-hex-2-enoyl-ACP + H+ + NADPH => 4-methyl-hexanoyl-ACP + NADP+  (cytosol)

48. 4-methyl-hexanoyl-ACPmalonyl-[acyl-carrier-protein] C-acyltransferase (decarboxylating) (3OAS4M6), EC 2.3.1.41
   4-methyl-hexanoyl-ACP + H+ + Malonyl-[acyl-carrier protein] => 6-methyl-3-oxo-octanoyl-ACP + acyl carrier protein + CO2  (cytosol)
   Genes: g.26553.CDS.1517 and g.26553.CDS.1879

49. 6-methyl-3-oxo-octanoyl-ACPNADP+ oxidoreductase (3OAR6M8), EC 1.1.1.100
   6-methyl-3-oxo-octanoyl-ACP + H+ + NADPH <=> 6-methyl-3-hydroxy-octanoyl-ACP + NADP+  (cytosol)
   Genes: g.26553.CDS.1608 or g.26553.CDS.2572 or g.26553.CDS.4683 or g.26553.CDS.1532 or g.26553.CDS.3646 or g.26553.CDS.3819

50. 6-methyl-3-hydroxy-octanoyl-ACP hydro-lyase (3HAD6M8), EC 4.2.1.59
   6-methyl-3-hydroxy-octanoyl-ACP => 6-methyl-trans-oct-2-enoyl-ACP + H2O  (cytosol)

51. 6mtoct2eACP[c][e]:nad[c]P+ oxidoreductase (A-specific) (EAR6M8), EC 1.3.1.10
   6-methyl-trans-oct-2-enoyl-ACP + H+ + NADPH => 6-methyl-octanoyl-ACP + NADP+  (cytosol)

52. 6-methyl-octanoyl-ACPmalonyl-[acyl-carrier-protein] C-acyltransferase (decarboxylating) (3OAS6M8), EC 2.3.1.41
   6-methyl-octanoyl-ACP + H+ + Malonyl-[acyl-carrier protein] => 8-methyl-3-oxo-decanoyl-ACP + acyl carrier protein + CO2  (cytosol)
   Genes: g.26553.CDS.1517 and g.26553.CDS.1879

53. 8-methyl-3-oxo-decanoyl-ACPNADP+ oxidoreductase (3OAR8M10), EC 1.1.1.100
   8-methyl-3-oxo-decanoyl-ACP + H+ + NADPH <=> 8-methyl-3-hydroxy-decanoyl-ACP + NADP+  (cytosol)
   Genes: g.26553.CDS.1608 or g.26553.CDS.2572 or g.26553.CDS.4683 or g.26553.CDS.3819 or g.26553.CDS.3646 or g.26553.CDS.1532

54. 8-methyl-3-hydroxy-decanoyl-ACP hydro-lyase (3HAD8M10), EC 4.2.1.59
   8-methyl-3-hydroxy-decanoyl-ACP => 8-methyl-trans-dec-2-enoyl-ACP + H2O  (cytosol)

55. 8mtdec2eACP[c][e]:nad[c]P+ oxidoreductase (A-specific) (EAR8M10), EC 1.3.1.10
   8-methyl-trans-dec-2-enoyl-ACP + H+ + NADPH => 8-methyl-decanoyl-ACP + NADP+  (cytosol)

56. 8-methyl-decanoyl-ACPmalonyl-[acyl-carrier-protein] C-acyltransferase (decarboxylating) (3OAS8M10), EC 2.3.1.41
   8-methyl-decanoyl-ACP + H+ + Malonyl-[acyl-carrier protein] => 10-methyl-3-oxo-dodecanoyl-ACP + acyl carrier protein + CO2  (cytosol)
   Genes: g.26553.CDS.1879 and g.26553.CDS.1517

57. 10-methyl-3-oxo-dodecanoyl-ACPNADP+ oxidoreductase (3OAR10M12), EC 1.1.1.100
   10-methyl-3-oxo-dodecanoyl-ACP + H+ + NADPH <=> 10-methyl-3-hydroxy-dodecanoyl-ACP + NADP+  (cytosol)
   Genes: g.26553.CDS.1608 or g.26553.CDS.2572 or g.26553.CDS.4683 or g.26553.CDS.3646 or g.26553.CDS.1532 or g.26553.CDS.3819

58. 10-methyl-3-hydroxy-dodecanoyl-ACP hydro-lyase (3HAD10M12), EC 4.2.1.59
   10-methyl-3-hydroxy-dodecanoyl-ACP => 10-methyl-trans-dodec-2-enoyl-ACP + H2O  (cytosol)

59. 10mtddec2eACP[c][e]:nad[c]P+ oxidoreductase (A-specific) (EAR10M12), EC 1.3.1.10
   10-methyl-trans-dodec-2-enoyl-ACP + H+ + NADPH => 10-methyl-dodecanoyl-ACP + NADP+  (cytosol)

60. 10-methyl-dodecanoyl-ACPmalonyl-[acyl-carrier-protein] C-acyltransferase (decarboxylating) (3OAS10M12), EC 2.3.1.41
   10-methyl-dodecanoyl-ACP + H+ + Malonyl-[acyl-carrier protein] => 12-methyl-3-oxo-tetra-decanoyl-ACP + acyl carrier protein + CO2  (cytosol)
   Genes: g.26553.CDS.1879 and g.26553.CDS.1517

61. 12-methyl-3-oxo-tetra-decanoyl-ACPNADP+ oxidoreductase (3OAR12M14), EC 1.1.1.100
   12-methyl-3-oxo-tetra-decanoyl-ACP + H+ + NADPH <=> 12-methyl-3-hydroxy-tetra-decanoyl-ACP + NADP+  (cytosol)
   Genes: g.26553.CDS.1608 or g.26553.CDS.2572 or g.26553.CDS.4683 or g.26553.CDS.1532 or g.26553.CDS.3646 or g.26553.CDS.3819

62. 12-methyl-3-hydroxy-tetra-decanoyl-ACP hydro-lyase (3HAD12M14), EC 4.2.1.59
   12-methyl-3-hydroxy-tetra-decanoyl-ACP => 12-methyl-trans-tetra-dec-2-enoyl-ACP + H2O  (cytosol)

63. 12mtmrs2eACP[c][e]:nad[c]P+ oxidoreductase (A-specific) (EAR12M14), EC 1.3.1.10
   12-methyl-trans-tetra-dec-2-enoyl-ACP + H+ + NADPH => 12-methyl-tetra-decanoyl-ACP + NADP+  (cytosol)

64. 12-methyl-tetra-decanoyl-ACPmalonyl-[acyl-carrier-protein] C-acyltransferase (decarboxylating) (3OAS12M14), EC 2.3.1.41
   12-methyl-tetra-decanoyl-ACP + H+ + Malonyl-[acyl-carrier protein] => 14-methyl-3-oxo-hexa-decanoyl-ACP + acyl carrier protein + CO2  (cytosol)
   Genes: g.26553.CDS.1879 and g.26553.CDS.1517

65. 14-methyl-3-oxo-hexa-decanoyl-ACPNADP+ oxidoreductase (3OAR14M16), EC 1.1.1.100
   14-methyl-3-oxo-hexa-decanoyl-ACP + H+ + NADPH <=> 14-methyl-3-hydroxy-hexa-decanoyl-ACP + NADP+  (cytosol)
   Genes: g.26553.CDS.4683 or g.26553.CDS.3819 or g.26553.CDS.1532 or g.26553.CDS.3646 or g.26553.CDS.1608 or g.26553.CDS.2572

66. 14-methyl-3-hydroxy-hexa-decanoyl-ACP hydro-lyase (3HAD14M16), EC 4.2.1.59
   14-methyl-3-hydroxy-hexa-decanoyl-ACP => 14-methyl-trans-hexa-dec-2-enoyl-ACP + H2O  (cytosol)

67. 14mtpalm2eACP[c][e]:nad[c]P+ oxidoreductase (A-specific) (EAR14M16), EC 1.3.1.10
   14-methyl-trans-hexa-dec-2-enoyl-ACP + H+ + NADPH => 14-methyl-hexa-decanoyl-ACP + NADP+  (cytosol)

68. 4-methyl-pentanoyl-ACPmalonyl-[acyl-carrier-protein] C-acyltransferase (decarboxylating) (3OAS4M5), EC 2.3.1.41
   4-methyl-pentanoyl-ACP + H+ + Malonyl-[acyl-carrier protein] => 6-methyl-3-oxo-heptanoyl-ACP + acyl carrier protein + CO2  (cytosol)
   Genes: g.26553.CDS.1517 and g.26553.CDS.1879

69. 6-methyl-3-oxo-heptanoyl-ACPNADP+ oxidoreductase (3OAR6M7), EC 1.1.1.100
   6-methyl-3-oxo-heptanoyl-ACP + H+ + NADPH <=> 6-methyl-3-hydroxy-heptanoyl-ACP + NADP+  (cytosol)
   Genes: g.26553.CDS.1608 or g.26553.CDS.2572 or g.26553.CDS.4683 or g.26553.CDS.1532 or g.26553.CDS.3646 or g.26553.CDS.3819

70. 3-oxoacyl-[acyl-carrier-protein] synthase (n-C6:0) (3OAS60), EC 2.3.1.41
   Butyryl-ACP (n-C4:0ACP) + H+ + Malonyl-[acyl-carrier protein] => 3-Oxohexanoyl-[acyl-carrier protein] + acyl carrier protein + CO2  (cytosol)
   Genes: g.26553.CDS.1517 and g.26553.CDS.1879

71. 3-oxoacyl-[acyl-carrier-protein] reductase (n-C6:0) (3OAR60), EC 1.1.1.100
   3-Oxohexanoyl-[acyl-carrier protein] + H+ + NADPH <=> (R)-3-Hydroxyhexanoyl-[acyl-carrier protein] + NADP+  (cytosol)
   Genes: g.26553.CDS.4683 or g.26553.CDS.3819 or g.26553.CDS.1532 or g.26553.CDS.3646 or g.26553.CDS.1608 or g.26553.CDS.2572

72. 6-methyl-heptanoyl-ACPmalonyl-[acyl-carrier-protein] C-acyltransferase (decarboxylating) (3OAS6M7), EC 2.3.1.41
   6-methyl-heptanoyl-ACP + H+ + Malonyl-[acyl-carrier protein] => 8-methyl-3-oxo-nonanoyl-ACP + acyl carrier protein + CO2  (cytosol)
   Genes: g.26553.CDS.1517 and g.26553.CDS.1879

73. 8-methyl-3-oxo-nonanoyl-ACPNADP+ oxidoreductase (3OAR8M9), EC 1.1.1.100
   8-methyl-3-oxo-nonanoyl-ACP + H+ + NADPH <=> 8-methyl-3-hydroxy-nonanoyl-ACP + NADP+  (cytosol)
   Genes: g.26553.CDS.2572 or g.26553.CDS.1608 or g.26553.CDS.3819 or g.26553.CDS.3646 or g.26553.CDS.1532 or g.26553.CDS.4683

74. 3-oxoacyl-[acyl-carrier-protein] synthase (n-C8:0) (3OAS80), EC 2.3.1.41
   H+ + Hexanoyl-ACP (n-C6:0ACP) + Malonyl-[acyl-carrier protein] => 3-Oxooctanoyl-[acyl-carrier protein] + acyl carrier protein + CO2  (cytosol)
   Genes: g.26553.CDS.1879 and g.26553.CDS.1517

75. 3-oxoacyl-[acyl-carrier-protein] reductase (n-C8:0) (3OAR80), EC 1.1.1.100
   3-Oxooctanoyl-[acyl-carrier protein] + H+ + NADPH <=> (R)-3-Hydroxyoctanoyl-[acyl-carrier protein] + NADP+  (cytosol)
   Genes: g.26553.CDS.2572 or g.26553.CDS.1608 or g.26553.CDS.3646 or g.26553.CDS.1532 or g.26553.CDS.3819 or g.26553.CDS.4683

76. 8-methyl-nonanoyl-ACPmalonyl-[acyl-carrier-protein] C-acyltransferase (decarboxylating) (3OAS8M9), EC 2.3.1.41
   8-methyl-nonanoyl-ACP + H+ + Malonyl-[acyl-carrier protein] => 10-methyl-3-oxo-undecanoyl-ACP + acyl carrier protein + CO2  (cytosol)
   Genes: g.26553.CDS.1879 and g.26553.CDS.1517

77. 10-methyl-3-oxo-undecanoyl-ACPNADP+ oxidoreductase (3OAR10M11), EC 1.1.1.100
   10-methyl-3-oxo-undecanoyl-ACP + H+ + NADPH <=> 10-methyl-3-hydroxy-undecanoyl-ACP + NADP+  (cytosol)
   Genes: g.26553.CDS.4683 or g.26553.CDS.1532 or g.26553.CDS.3646 or g.26553.CDS.3819 or g.26553.CDS.1608 or g.26553.CDS.2572

78. enoyl-[acyl-carrier-protein] reductase (NADH) (n-C12:1) (EAR121x), EC 1.3.1.9
   H+ + NADH + trans-3-cis-5-dodecenoyl-[acyl-carrier protein] => cis-dodec-5-enoyl-[acyl-carrier protein] (n-C12:1) + NAD+  (cytosol)

79. 3-oxoacyl-[acyl-carrier-protein] synthase (n-C14:1) (3OAS141), EC 2.3.1.41
   cis-dodec-5-enoyl-[acyl-carrier protein] (n-C12:1) + H+ + Malonyl-[acyl-carrier protein] => 3-oxo-cis-myristol-7-eoyl-[acyl-carrier protein] + acyl carrier protein + CO2  (cytosol)

80. fatty-acid--CoA ligase (tetradecanoate) (FACOAL140)
   ATP + CoA + tetradecanoate (n-C14:0) <=> AMP + Diphosphate + Tetradecanoyl-CoA (n-C14:0CoA)  (cytosol)
   Genes: g.26553.CDS.324

81. C160 Fatty Acid Activation (FACOAL160i), EC 6.2.1.3
   ATP + CoA + Hexadecanoate (n-C16:0) => AMP + Palmitoyl-CoA (n-C16:0CoA) + Diphosphate  (cytosol)
   Genes: g.26553.CDS.324

82. Fatty-Acid- Coenzyme A Ligase (Hexadecenoate) (FACOAL161)
   ATP + CoA + Hexadecenoate (n-C16:1) <=> AMP + Hexadecenoyl-CoA (n-C16:1CoA) + Diphosphate  (cytosol)
   Genes: g.26553.CDS.324

83. C180 Fatty Acid Activation (FACOAL180i), EC 6.2.1.3
   ATP + CoA + octadecanoate (n-C18:0) => AMP + Diphosphate + Stearoyl-CoA (n-C18:0CoA)  (cytosol)
   Genes: g.26553.CDS.324

84. C181 Fatty Acid Activation (FACOAL181i), EC 6.2.1.3
   ATP + CoA + octadecenoate (n-C18:1) => AMP + Octadecenoyl-CoA (n-C18:1CoA) + Diphosphate  (cytosol)
   Genes: g.26553.CDS.324

85. fatty-acid--CoA ligase (ANTEISO15) (FACOALAI15), EC 6.2.1.3
   ATP + CoA + Fatty acid (Anteiso-C15:0) <=> fa4coa,Anteiso-C15:0 CoA Anteisopentadecanoyl-CoA + AMP + Diphosphate  (cytosol)
   Genes: g.26553.CDS.324

86. fatty-acid--CoA ligase (ANTEISO17) (FACOALAI17), EC 6.2.1.3
   ATP + CoA + Fatty acid (Anteiso-C17:0) <=> fa12coa,Anteiso-C17:0 CoA Anteisoheptadecanoyl-CoA + AMP + Diphosphate  (cytosol)
   Genes: g.26553.CDS.324

87. fatty-acid--CoA ligase (ISO14) (FACOALI14), EC 6.2.1.3
   ATP + CoA + Fatty acid (Iso-C14:0) <=> AMP + fa1coa,Iso-C14:0 CoA Isotetradecanoyl-CoA + Diphosphate  (cytosol)
   Genes: g.26553.CDS.324

88. fatty-acid--CoA ligase (ISO15) (FACOALI15), EC 6.2.1.3
   ATP + CoA + Fatty acid (Iso-C15:0) <=> AMP + fa3coa,Iso-C15:0 CoA Isopentadecanoyl-CoA + Diphosphate  (cytosol)
   Genes: g.26553.CDS.324

89. fatty-acid--CoA ligase (ISO16) (FACOALI16), EC 6.2.1.3
   ATP + CoA + Fatty acid (iso-C16:0) <=> AMP + fa6coa,Iso-C16:0 CoA Isohexadecanoyl-CoA + Diphosphate  (cytosol)
   Genes: g.26553.CDS.324

90. fatty-acid--CoA ligase (ISO17) (FACOALI17), EC 6.2.1.3
   ATP + CoA + Fatty acid (Iso-C17:0) <=> AMP + fa11coa, Iso-C17:0 CoA Isoheptadecanoyl-CoA + Diphosphate  (cytosol)
   Genes: g.26553.CDS.324

91. beta-ketoacyl-ACP synthase (KAS14), EC 2.3.1.41
   Acetyl-ACP + H+ + Malonyl-[acyl-carrier protein] => acyl carrier protein + Acetoacetyl-ACP + CO2  (cytosol)
   Genes: g.26553.CDS.1879 and g.26553.CDS.1517

92. 3-oxoacyl-[acyl-carrier-protein] reductase (n-C4:0) (3OAR40), EC 1.1.1.100
   Acetoacetyl-ACP + H+ + NADPH <=> (3R)-3-Hydroxyacyl-[acyl-carrier protein] + NADP+  (cytosol)
   Genes: g.26553.CDS.4683 or g.26553.CDS.3819 or g.26553.CDS.3646 or g.26553.CDS.1532 or g.26553.CDS.1608 or g.26553.CDS.2572